Cardiolipin Biosynthesis CL(i-12:0/i-12:0/14:0/i-16:0) (SMP0553787)

Organism: Bos taurus
Category: Metabolite Pathway / Metabolic
Propagated by homology from SMP0375854

Summary:
Cardiolipin (CL) is an important component of the inner mitochondrial membrane where it constitutes about 20% of the total lipid composition. It is essential for the optimal function of numerous enzymes that are involved in mitochondrial energy metabolism (Wikipedia). Cardiolipin biosynthesis occurs mainly in the mitochondria, but there also exists an alternative synthesis route for CDP-diacylglycerol that takes place in the endoplasmic reticulum. This second route may supplement this pathway. All membrane-localized enzymes are coloured dark green in the image. First, dihydroxyacetone phosphate (or glycerone phosphate) from glycolysis is used by the cytosolic enzyme glycerol-3-phosphate dehydrogenase [NAD(+)] to synthesize sn-glycerol 3-phosphate. Second, the mitochondrial outer membrane enzyme glycerol-3-phosphate acyltransferase esterifies an acyl-group to the sn-1 position of sn-glycerol 3-phosphate to form 1-acyl-sn-glycerol 3-phosphate (lysophosphatidic acid or LPA). Third, the enzyme 1-acyl-sn-glycerol-3-phosphate acyltransferase converts LPA into phosphatidic acid (PA or 1,2-diacyl-sn-glycerol 3-phosphate) by esterifying an acyl-group to the sn-2 position of the glycerol backbone. PA is then transferred to the inner mitochondrial membrane to continue cardiolipin synthesis. Fourth, magnesium-dependent phosphatidate cytidylyltransferase catalyzes the conversion of PA into CDP-diacylglycerol. Fifth, CDP-diacylglycerol--glycerol-3-phosphate 3-phosphatidyltransferase synthesizes phosphatidylglycerophosphate (PGP). Sixth, phosphatidylglycerophosphatase and protein-tyrosine phosphatase dephosphorylates PGP to form phosphatidylglycerol (PG). Last, cardiolipin synthase catalyzes the synthesis of cardiolipin by transferring a phosphatidyl group from a second CDP-diacylglycerol to PG. It requires a divalent metal cation cofactor.

Reactions among these elements:
1. Dihydroxyacetone phosphate + NADH => Glycerol 3-phosphate + NAD; catalyst: Glycerol-3-phosphate dehydrogenase [NAD(+)], cytoplasmic (GPD1)
2. Isododecanoyl-CoA + Glycerol 3-phosphate => Coenzyme A + LysoPA(i-12:0/0:0); catalyst: Glycerol-3-phosphate acyltransferase
3. LysoPA(i-12:0/0:0) + Isododecanoyl-CoA => PA(i-12:0/i-12:0) + Coenzyme A; catalyst: 1-Acyl-sn-glycerol-3-phosphate acyltransferase epsilon
4. Cytidine triphosphate + PA(i-12:0/i-12:0) => Pyrophosphate + CDP-DG(i-12:0/i-12:0); catalyst: Phosphatidate cytidylyltransferase 2
5. CDP-DG(i-12:0/i-12:0) + Glycerol 3-phosphate => PGP(i-12:0/i-12:0) + Cytidine monophosphate; catalyst: CDP-diacylglycerol--glycerol-3-phosphate 3-phosphatidyltransferase, mitochondrial

Proteins:
Glycerol-3-phosphate dehydrogenase [NAD(+)], cytoplasmic (GPD1, Q5EA88); Glycerol-3-phosphate dehydrogenase [NAD(+)], cytoplasmic (GPD1, Q2HJE6); Phosphatidate cytidylyltransferase 2 (CDS2, A0JNC1); CDP-diacylglycerol--glycerol-3-phosphate 3-phosphatidyltransferase, mitochondrial (PGS1, Q2KJ28); Glycerol-3-phosphate acyltransferase; 1-Acyl-sn-glycerol-3-phosphate acyltransferase epsilon; Phosphatidylglycerophosphatase and protein-tyrosine phosphatase 1; Cardiolipin synthase

Genes in the diagram:
GPAM, AGPAT4, PTPMT1, CRLS1

Metabolites:
CDP-DG(i-12:0/i-12:0); Coenzyme A; Cytidine monophosphate; Cytidine triphosphate; Dihydroxyacetone phosphate; Glycerol 3-phosphate; Hydrogen Ion; Isododecanoyl-CoA; LysoPA(i-12:0/0:0); NAD; NADH; PA(i-12:0/i-12:0); PG(16:0/16:0); PGP(i-12:0/i-12:0); Phosphate; Pyrophosphate; Water

References:
PMID 16305752, PMID 16276094, PMID 19393038